Transport [c, g] in Saccharomyces cerevisiae S288C
Subsystem of GECKO model of TFA model of The Consensus Genome-Scale Metabolic Model of Yeast (SchubertP/DeleteriousGenes), a genome-scale metabolic model of Saccharomyces cerevisiae S288C. It holds 24 reactions and 5 genes.

reaction | equation | compartment | EC | gene rule | PMID
GDP transport | GDP [Golgi] → GDP [cytoplasm] + flux forward coupling for R_GDPtg [cytoplasm] | several | - | - | -
water diffusion | H2O [cytoplasm] ⇌ H2O [Golgi] | several | - | - | -
H+ diffusion | H+ [cytoplasm] → H+ [Golgi] + flux forward coupling for R_Htg [cytoplasm] | several | - | - | -
phosphate transport | phosphate [cytoplasm] → phosphate [Golgi] + flux forward coupling for R_PItg [cytoplasm] | several | - | - | -
UDPgalactose transport | UDP-D-galactose [cytoplasm] + 0.846111 UDP-galactose transporter homolog 1 [cytoplasm] → UDP-D-galactose [Golgi] + flux forward coupling for R_UDPGALt2g [cytoplasm] | several | - | HUT1 | 11284009
UDP transport | UDP [cytoplasm] → UDP [Golgi] + flux forward coupling for R_UDPtg [cytoplasm] | several | - | - | -
Calcium-transporting ATPase 2 (EC 3.6.3.8) (Golgi Ca(2+)-ATPase) | H2O [Golgi] + Ca(2+) [cytoplasm] + ATP [Golgi] + 2.3238 Calcium-transporting ATPase 1 [cytoplasm] → H+ [Golgi] + phosphate [Golgi] + Ca(2+) [Golgi] + ADP [Golgi] | several | 3.6.3.8 | PMR1 | -
Copper-transporting ATPase (EC 3.6.3.54) (Cu(2+)-ATPase) | ATP [cytoplasm] + H2O [cytoplasm] + Cu2(+) [cytoplasm] + 2.44064 Copper-transporting ATPase [cytoplasm] → ADP [cytoplasm] + H+ [cytoplasm] + phosphate [cytoplasm] + Cu2(+) [Golgi] | several | 3.6.3.54 | CCC2 | -
ceramide transport | ceramide backbone [Golgi] → ceramide backbone [cytoplasm] | several | - | - | -
inositol-P-ceramide transport | inositol-P-ceramide backbone [Golgi] → inositol-P-ceramide backbone [cytoplasm] | several | - | - | -
inositol phosphomannosylinositol phosphoceramide transport | inositol phosphomannosylinositol phosphoceramide backbone [Golgi] → inositol phosphomannosylinositol phosphoceramide backbone [cytoplasm] | several | - | - | -
mannosylinositol phosphorylceramide transport | mannosylinositol phosphorylceramide backbone [Golgi] → mannosylinositol phosphorylceramide backbone [cytoplasm] | several | - | - | -
UDP-N-acetyl-alpha-D-glucosamine transport | UDP-N-acetyl-alpha-D-glucosamine [cytoplasm] ⇌ UDP-N-acetyl-alpha-D-glucosamine [Golgi] | several | - | - | -
GDP transport (rev) | GDP [cytoplasm] → GDP [Golgi] + flux reverse coupling for R_GDPtg [cytoplasm] | several | - | - | -
H+ diffusion (rev) | H+ [Golgi] → H+ [cytoplasm] + flux reverse coupling for R_Htg [cytoplasm] | several | - | - | -
phosphate transport (rev) | phosphate [Golgi] → phosphate [cytoplasm] + flux reverse coupling for R_PItg [cytoplasm] | several | - | - | -
UDP transport (rev) | UDP [Golgi] → UDP [cytoplasm] + flux reverse coupling for R_UDPtg [cytoplasm] | several | - | - | -
GDP-mannose antiport | GDP-alpha-D-mannose [cytoplasm] + GMP [Golgi] + 0.822644 GDP-mannose transporter 1 [cytoplasm] → GDP-alpha-D-mannose [Golgi] + GMP [cytoplasm] | several | - | VRG4 | 9395539
GDP-alpha-D-mannose transport (rev) | GDP-alpha-D-mannose [Golgi] + 3.36088 GDP-mannose transporter 1 [cytoplasm] → GDP-alpha-D-mannose [cytoplasm] | several | - | VRG4 | -
GDP-alpha-D-mannose transport | GDP-alpha-D-mannose [cytoplasm] + 3.02479 GDP-mannose transporter 1 [cytoplasm] → GDP-alpha-D-mannose [Golgi] | several | - | VRG4 | -
Anion/proton exchange transporter GEF1 (CLC protein GEF1) (ClC-A) (ClC-Y1) (Voltage-gated chloride channel) [Cleaved into: GEF1 N-terminal; GEF1 C-terminal] | chloride [Golgi] + 1.94649 Anion/proton exchange transporter GEF1 [cytoplasm] → chloride [cytoplasm] | several | - | GEF1 | -
Anion/proton exchange transporter GEF1 (CLC protein GEF1) (ClC-A) (ClC-Y1) (Voltage-gated chloride channel) [Cleaved into: GEF1 N-terminal; GEF1 C-terminal] (rev) | chloride [cytoplasm] + 1.94649 Anion/proton exchange transporter GEF1 [cytoplasm] → chloride [Golgi] | several | - | GEF1 | -
UMP transport | UMP [cytoplasm] → UMP [Golgi] + flux forward coupling for R_tx_ump_c2g [cytoplasm] | several | - | - | -
UMP transport (rev) | UMP [Golgi] → UMP [cytoplasm] + flux reverse coupling for R_tx_ump_c2g [cytoplasm] | several | - | - | -

Genes: VRG4, HUT1, PMR1, CCC2, GEF1